39486.0 (lanl/friendlyNets): Alanine, aspartate and glutamate metabolism
Organism: Dorea formicigenerans
14 reactions and 20 genes.
The model file names no subsystems; reactions are grouped by the subsystem or pathway that their identifiers have in BiGG, VMH, KEGG or MetaCyc, so a group may be only a fragment of its pathway.

reaction | equation | compartment | EC | gene rule | PMID
rxn00262_c0: L-Aspartic acid:oxygen oxidoreductase (deaminating) | O2 + H2O + L-Aspartate -> NH3 + H2O2 + Oxaloacetate | cytosol | 1.4.3.16, 1.4.3.2 | NQ560_RS07855 | -
rxn00260_c0: L-Aspartate:2-oxoglutarate aminotransferase | 2-Oxoglutarate + L-Aspartate <-> L-Glutamate + Oxaloacetate | cytosol | 2.6.1.1 | NQ560_RS11190 or pdxR or NQ560_RS11190 or NQ560_RS00600 | -
rxn00555_c0: L-glutamine:D-fructose-6-phosphate isomerase (deaminating) | L-Glutamine + D-fructose-6-phosphate <-> L-Glutamate + D-Glucosamine phosphate | cytosol | 2.6.1.16 | glmS | -
rxn00187_c0: L-Glutamate:ammonia ligase (ADP-forming) | ATP + NH3 + L-Glutamate -> ADP + Phosphate + L-Glutamine + H+ | cytosol | 6.3.1.2 | NQ560_RS04120 or NQ560_RS00865 | -
rxn00189_c0: L-Glutamine amidohydrolase | H2O + L-Glutamine -> NH3 + L-Glutamate | cytosol | 3.5.1.2, 3.5.1.38, 6.3.5.4 | carB or NQ560_RS09240 or NQ560_RS06445 | -
rxn00184_c0: L-Glutamate:NADP+ oxidoreductase (deaminating) | H2O + NADP + L-Glutamate <-> NADPH + NH3 + 2-Oxoglutarate + H+ | cytosol | 1.4.1.3, 1.4.1.4 | NQ560_RS05320 or gltB or NQ560_RS08810 or gdhA | -
rxn00085_c0: L-Glutamate:NADP+ oxidoreductase (transaminating) | NADP + 2 L-Glutamate <-> NADPH + 2-Oxoglutarate + L-Glutamine + H+ | cytosol | 1.4.1.13 | NQ560_RS05320 and (gltB or NQ560_RS08810) | -
rxn15064_c0: L-glutamine:D-fructose-6-phosphate isomerase (deaminating) | 6-O-phosphonato-beta-D-fructofuranose + L-Glutamine -> L-Glutamate + D-Glucosamine phosphate | cytosol | 2.6.1.16 | - | -
rxn00340_c0: L-Aspartate:ammonia ligase (AMP-forming) | ATP + NH3 + L-Aspartate -> L-Asparagine + PPi + AMP + 2 H+ | cytosol | 6.3.1.1, 6.3.5.4 | asnA | -
rxn00272_c0: L-Alanine:glyoxylate aminotransferase | Glyoxalate + L-Alanine <-> Pyruvate + Glycine | cytosol | 2.6.1.44 | NQ560_RS04045 | -
rxn00113_c0: Carbon-dioxide:ammonia ligase (ADP-forming,carbamate-phosphorylating) | H2O + 2 ATP + CO2 + NH3 -> Carbamoylphosphate + 2 ADP + Phosphate + 3 H+ | cytosol | 6.3.4.16, 6.3.4.16- | NQ560_RS09435 | -
rxn01434_c0: L-Citrulline:L-aspartate ligase (AMP-forming) | Citrulline + ATP + L-Aspartate -> PPi + AMP + 2 H+ + L-Argininosuccinate | cytosol | 6.3.4.5 | NQ560_RS04340 | -
rxn00802_c0: 2-(Nomega-L-arginino)succinate arginine-lyase (fumarate-forming) | L-Argininosuccinate <-> L-Arginine + Fumarate | cytosol | 4.3.2.1 | argH | -
rxn00347_c0: L-Aspartate ammonia-lyase | L-Aspartate <-> NH3 + Fumarate | cytosol | 3.5.1.38, 4.3.1.1 | WP_117494526.1 | -